# Sulfur metabolism - Helicobacter pylori Puno135
KEGG pathway heu00920
Organism: Helicobacter pylori Puno135 (Prokaryotes > Bacteria > Campylobacterota > Helicobacter)
Genes are placed on KEGG's reference pathway by orthology. The organism may not use every step.
Class: Metabolism > Energy metabolism

Sulfur is an essential element for life and the metabolism of organic sulfur compounds plays an important role in the global sulfur cycle. Sulfur occurs in various oxidation states ranging from +6 in sulfate to -2 in sulfide (H2S). Sulfate reduction can occur in both an energy consuming assimilatory pathway and an energy producing dissimilatory pathway. The assimilatory pathway, which is found in a wide range of organisms, produces reduced sulfur compounds for the biosynthesis of S-containing amino acids and does not lead to direct excretion of sulfide. In the dissimilatory pathway, which is restricted to obligatory anaerobic bacterial and archaeal lineages, sulfate (or sulfur) is the terminal electron acceptor of the respiratory chain producing large quantities of inorganic sulfide. Both pathways start from the activation of sulfate by reaction with ATP to form adenylyl sulfate (APS). In the assimilatory pathway APS is converted to 3'-phosphoadenylyl sulfate (PAPS) and then reduced to sulfite, and sulfite is further reduced to sulfide by the assimilatory sulfite reductase. In the dissimilatory pathway APS is directly reduced to sulfite, and sulfite is further reduced to sulfide by the dissimilatory sulfite reductase. The capacity for oxidation of sulfur is quite widespread among bacteria and archaea, comprising phototrophs and chemolithoautotrophs. The SOX (sulfur-oxidation) system is a well-known sulfur oxidation pathway and is found in both photosynthetic and non-photosynthetic sulfur-oxidizing bacteria. Green sulfur bacteria and purple sulfur bacteria carry out anoxygenic photosynthesis with reduced sulfur compounds such as sulfide and elemental sulfur, as well as thiosulfate (in some species with the SOX system), as the electron donor for photoautotrophic growth. In some chemolithoautotrophic sulfur oxidizers (such as Thiobacillus denitrificans), it has been suggested that dissimilatory sulfur reduction enzymes operate in the reverse direction, forming a sulfur oxidation pathway from sulfite to APS and then to sulfate.

Cysteine biosynthesis, serine => cysteine (module M00021, complete in this genome)
(1) L-Serine => O-Acetyl-L-serine. L-Serine + Acetyl-CoA <=> O-Acetyl-L-serine + CoA (R00586, EC 2.3.1.30). Catalysed by serine O-acetyltransferase: HPPN135_06210.
(2) O-Acetyl-L-serine + Hydrogen sulfide => L-Cysteine. O-Acetyl-L-serine + Hydrogen sulfide <=> L-Cysteine + Acetate (R00897, EC 2.5.1.47). Catalysed by cysteine synthase: HPPN135_00545.

Modules complete in this genome
- Cysteine biosynthesis, serine => cysteine (M00021)
